# De Novo Triacylglycerol Biosynthesis TG(24:0/20:2(11Z,14Z)/22:4(7Z,10Z,13Z,16Z)) (SMP0037012, PW037914)

Organism: Homo sapiens
Category: Metabolic

## Summary
A triglyceride (TG, triacylglycerol, TAG, or triacylglyceride) is an ester derived from glycerol and three fatty acids. Triglycerides are the main constituents of body fat in humans and other animals, as well as vegetable fat. They are also present in the blood to enable the bidirectional transference of adipose fat and blood glucose from the liver, and are a major component of human skin oils. (Wikipedia) De novo biosynthesis of triglycerides is also known as the phosphatidic acid pathway, and it is mainly associated with the liver and adipose tissue. All membrane-localized enzymes are coloured dark green in the image. First, dihydroxyacetone phosphate (or glycerone phosphate) from glycolysis is used by the cytosolic enzyme glycerol-3-phosphate dehydrogenase [NAD(+)] to synthesize sn-glycerol 3-phosphate. Second, the mitochondrial outer membrane enzyme glycerol-3-phosphate acyltransferase esterifies an acyl-group to the sn-1 position of sn-glycerol 3-phosphate to form 1-acyl-sn-glycerol 3-phosphate (lysophosphatidic acid or LPA). The next three steps are localized to the endoplasmic reticulum membrane. The enzyme 1-acyl-sn-glycerol-3-phosphate acyltransferase converts LPA into phosphatidic acid (1,2-diacyl-sn-glycerol 3-phosphate) by esterifying an acyl-group to the sn-2 position of the glycerol backbone. Next, magnesium-dependent phosphatidate phosphatase catalyzes the conversion of phosphatidic acid into diacylglycerol. Last, the enzyme diacylglycerol O-acyltransferase synthesizes triacylglycerol from diacylglycerol and a fatty acyl-CoA.

## Reactions and transport
1. NADH + Dihydroxyacetone phosphate + Hydrogen Ion => NAD + Glycerol 3-phosphate; catalysed by Glycerol-3-phosphate dehydrogenase [NAD(+)], cytoplasmic (GPD1)
2. Tetracosanoyl-CoA + Glycerol 3-phosphate => Coenzyme A + LPA(24:0/0:0); catalysed by Glycerol-3-phosphate acyltransferase 1, mitochondrial (GPAM)
3. LPA(24:0/0:0) + Eicosadienoyl-CoA => Coenzyme A + PA(24:0/20:2(11Z,14Z)); catalysed by 1-acyl-sn-glycerol-3-phosphate acyltransferase alpha (AGPAT1)
4. Water + PA(24:0/20:2(11Z,14Z)) => Phosphate + DG(24:0/20:2(11Z,14Z)/0:0); catalysed by Phosphatidate phosphatase LPIN1 (LPIN1)
5. DG(24:0/20:2(11Z,14Z)/0:0) + Adrenoyl-CoA => Coenzyme A + TG(24:0/20:2(11Z,14Z)/22:4(7Z,10Z,13Z,16Z)); catalysed by Diacylglycerol O-acyltransferase 1 (DGAT1)

## Linked pathways
Glycolysis via Dihydroxyacetone phosphate

## Proteins
Glycerol-3-phosphate acyltransferase 1, mitochondrial (GPAM, Q9HCL2); Glycerol-3-phosphate dehydrogenase [NAD(+)], cytoplasmic (GPD1, P21695); 1-acyl-sn-glycerol-3-phosphate acyltransferase alpha (AGPAT1, Q99943); Diacylglycerol O-acyltransferase 1 (DGAT1, O75907); Phosphatidate phosphatase LPIN1 (LPIN1, Q14693)

## Metabolites
Adrenoyl-CoA; Coenzyme A; DG(24:0/20:2(11Z,14Z)/0:0); Dihydroxyacetone phosphate; Eicosadienoyl-CoA; Glycerol 3-phosphate; Hydrogen Ion; LPA(24:0/0:0); NAD; NADH; PA(24:0/20:2(11Z,14Z)); Phosphate; TG(24:0/20:2(11Z,14Z)/22:4(7Z,10Z,13Z,16Z)); Tetracosanoyl-CoA; Water

## References
PMID 18238778, PMID 21873652, PMID 16214399, PMID 8944226, PMID 24549054, PMID 7772607, PMID 14702039, PMID 17974005